KBase model GCF_001644565.1: Citrate cycle (TCA cycle)
Organism: Deinococcus puniceus
11 reactions and 10 genes.
The model file names no subsystems; reactions are grouped by the subsystem or pathway that their identifiers have in BiGG, VMH, KEGG or MetaCyc, so a group may be only a fragment of its pathway.

- NAD + L-Malate <=> NADH + Oxaloacetate + H+ in the cytosol. (S)-malate:NAD+ oxidoreductase (EC 1.1.1.299, 1.1.1.37), encoded by SU48_RS02665. KEGG R00342.
- H2O + Acetyl-CoA + Oxaloacetate => CoA + H+ + Citrate in the cytosol. acetyl-CoA:oxaloacetate C-acetyltransferase (thioester-hydrolysing) (EC 2.3.3.1, 2.3.3.16, 2.3.3.3), encoded by SU48_RS09050. KEGG R00351.
- Citrate <=> H2O + cis-Aconitate in the cytosol. citrate hydro-lyase (cis-aconitate-forming) (EC 4.2.1.3, 4.2.1.4), encoded by SU48_RS05660. KEGG R01325.
- Isocitrate <=> H2O + cis-Aconitate in the cytosol. isocitrate hydro-lyase (cis-aconitate-forming) (EC 4.2.1.3), encoded by SU48_RS05660. KEGG R01900.
- ATP + CoA + Succinate <=> ADP + Phosphate + Succinyl-CoA in the cytosol. Succinate:CoA ligase (ADP-forming) (EC 6.2.1.5), encoded by SU48_RS07335 and SU48_RS07340. KEGG R00405.
- Succinyl-CoA + Dihydrolipoamide <=> CoA + S-Succinyldihydrolipoamide in the cytosol. succinyl-CoA:enzyme N6-(dihydrolipoyl)lysine S-succinyltransferase (EC 2.3.1.61), encoded by SU48_RS01405. KEGG R02570.
- Lipoamide + 3-Carboxy-1-hydroxypropyl-ThPP <=> TPP + S-Succinyldihydrolipoamide in the cytosol. 3-Carboxy-1-hydroxypropyl-ThPP:lipoamde (EC 1.2.4.2), encoded by SU48_RS01395. KEGG R03316.
- 2-Oxoglutarate + TPP + H+ => CO2 + 3-Carboxy-1-hydroxypropyl-ThPP in the cytosol. 2-Oxoglutarate:Thiamin diphosphate 2-oxidoreductase(decarboxylating (EC 1.2.4.2), encoded by SU48_RS01395. KEGG R00621.
- L-Malate <=> H2O + Fumarate in the cytosol. (S)-malate hydro-lyase (fumarate-forming) (EC 4.2.1.2), encoded by SU48_RS00490. KEGG R01082.
- NADP + Isocitrate <=> NADPH + H+ + Oxalosuccinate in the cytosol. Isocitrate:NADP+ oxidoreductase (decarboxylating) (EC 1.1.1.42), encoded by SU48_RS00765 and SU48_RS08715. KEGG R01899.
- H+ + Oxalosuccinate => CO2 + 2-Oxoglutarate in the cytosol. oxalosuccinate carboxy-lyase (2-oxoglutarate-forming) (EC 1.1.1.42, 4.1.1.-), encoded by SU48_RS00765 and SU48_RS08715. KEGG R00268.